One subsystem of KBase model GCF_000828655.1, a genome-scale metabolic model of Pseudothermotoga caldifontis AZM44c09: 17 reactions and 15 genes.
The model file names no subsystems; reactions are grouped by the subsystem or pathway that their identifiers have in BiGG, VMH, KEGG or MetaCyc, so a group may be only a fragment of its pathway.

reaction | equation | compartment | EC | gene rule | PMID
ATP:D-ribose 5-phosphotransferase | ATP + D-Ribose <=> ADP + H+ + ribose-5-phosphate | cytosol | 2.7.1.15 | TSP01S_RS06540 | -
D-ribose-5-phosphate aldose-ketose-isomerase | ribose-5-phosphate <=> D-Ribulose5-phosphate | cytosol | 5.3.1.6 | TSP01S_RS08995 | -
D-Ribulose-5-phosphate 3-epimerase | D-Ribulose5-phosphate <=> D-Xylulose5-phosphate | cytosol | 5.1.3.1 | TSP01S_RS00075 | -
D-Xylulose 5-phosphate D-glyceraldehyde-3-phosphate-lyase (adding phosphate; acetyl-phosphate-forming) | Phosphate + D-Xylulose5-phosphate => H2O + Glyceraldehyde3-phosphate + Acetylphosphate | cytosol | 4.1.2.22, 4.1.2.9 | TSP01S_RS02615 | -
2-dehydro-3-deoxy-D-gluconate-6-phosphate D-glyceraldehyde-3-phosphate-lyase | 2-Keto-3-deoxy-6-phosphogluconate <=> Pyruvate + Glyceraldehyde3-phosphate | cytosol | 4.1.2.-, 4.1.2.14 | TSP01S_RS04255 | -
sedoheptulose-7-phosphate:D-glyceraldehyde-3-phosphate glyceronetransferase | Glyceraldehyde3-phosphate + Sedoheptulose7-phosphate <=> D-fructose-6-phosphate + D-Erythrose4-phosphate | cytosol | 2.2.1.2 | TSP01S_RS01850 | -
2-deoxy-D-ribose-5-phosphate acetaldehyde-lyase (D-glyceraldehyde-3-phosphate-forming) | deoxyribose-5-phosphate <=> Acetaldehyde + Glyceraldehyde3-phosphate | cytosol | 4.1.2.4 | TSP01S_RS03795 | -
Sedoheptulose-7-phosphate:D-glyceraldehyde-3-phosphate glycolaldehyde transferase | Glyceraldehyde3-phosphate + Sedoheptulose7-phosphate <=> ribose-5-phosphate + D-Xylulose5-phosphate | cytosol | 2.2.1.1 | TSP01S_RS05825 | -
ATP:D-ribose-5-phosphate diphosphotransferase | ATP + ribose-5-phosphate <=> AMP + H+ + PRPP | cytosol | 2.7.6.1 | TSP01S_RS03755 | -
D-Ribose 1,5-phosphomutase | Ribose 1-phosphate <=> ribose-5-phosphate | cytosol | 5.4.2.2, 5.4.2.7 | TSP01S_RS07850 | -
ATP:2-dehydro-3-deoxy-D-gluconate 6-phosphotransferase | ATP + 2-keto-3-deoxygluconate <=> ADP + H+ + 2-Keto-3-deoxy-6-phosphogluconate | cytosol | 2.7.1.178, 2.7.1.45 | TSP01S_RS04830 | -
2-Deoxy-D-ribose 1-phosphate 1,5-phosphomutase | deoxyribose-1-phosphate <=> deoxyribose-5-phosphate | cytosol | 5.4.2.7 | TSP01S_RS07850 | -
Deoxyribokinase | ADP + H+ + deoxyribose-5-phosphate <=> ATP + Thyminose | cytosol | 2.7.1.15 | TSP01S_RS06540 | -
ATP:D-Gluconate 6-phosphotransferase | ATP + GLCN <=> ADP + H+ + 6-Phospho-D-gluconate | cytosol | 2.7.1.12 | TSP01S_RS06020 | -
6-Phospho-D-gluconate:NADP+ 2-oxidoreductase (decarboxylating) | NADP + 6-Phospho-D-gluconate => NADPH + CO2 + D-Ribulose5-phosphate | cytosol | 1.1.1.351, 1.1.1.44 | TSP01S_RS06830 | -
beta-D-Glucose-6-phosphate:NADP+ 1-oxoreductase | NADP + beta-D-Glucose 6-phosphate <=> NADPH + H+ + 6-phospho-D-glucono-1-5-lactone | cytosol | 1.1.1.49 | TSP01S_RS00320 | -
6-Phospho-D-glucono-1,5-lactone lactonohydrolase | H2O + 6-phospho-D-glucono-1-5-lactone => H+ + 6-Phospho-D-gluconate | cytosol | 3.1.1.31 | TSP01S_RS00315 | -

Subsystem: Pentose phosphate pathway